One subsystem of bin31.fa_assembly.RAST.mdl (vicru93/Community-scale-metabolic-modelling-in-AD), a genome-scale metabolic model of an organism or community that the file does not name: 19 reactions and 29 genes.
The model file names no subsystems; reactions are grouped by the subsystem or pathway that their identifiers have in BiGG, VMH, KEGG or MetaCyc, so a group may be only a fragment of its pathway.

1. dihydrolipoylprotein:NAD+ oxidoreductase, EC 1.8.1.4
   NAD + Dihydrolipolprotein ⇌ NADH + H+ + Lipoylprotein  (cytosol)
   Genes: bin31.fa_assembly.RAST.CDS.44_mRNA and bin31.fa_assembly.RAST.CDS.44
   KEGG R03815; MetaNetX MNXR100069

2. ATP:L-aspartate 4-phosphotransferase, EC 2.7.2.4
   ATP + L-Aspartate ⇌ ADP + 4-Phospho-L-aspartate  (cytosol)
   Genes: bin31.fa_assembly.RAST.CDS.1231_mRNA and bin31.fa_assembly.RAST.CDS.1231
   Rhea 23779; KEGG R00480; MetaNetX MNXR96085

3. L-Aspartate-4-semialdehyde:NADP+ oxidoreductase (phosphorylating), EC 1.2.1.11
   NADPH + H+ + 4-Phospho-L-aspartate → NADP + Phosphate + L-Aspartate4-semialdehyde  (cytosol)
   Genes: bin31.fa_assembly.RAST.CDS.1234 and bin31.fa_assembly.RAST.CDS.1234_mRNA
   Rhea 24287; KEGG R02291; MetaNetX MNXR96039

4. L-Homoserine:NAD+ oxidoreductase, EC 1.1.1.3
   NAD + L-Homoserine ⇌ NADH + H+ + L-Aspartate4-semialdehyde  (cytosol)
   Genes: bin31.fa_assembly.RAST.CDS.1552_mRNA and bin31.fa_assembly.RAST.CDS.1552
   Rhea 15760; KEGG R01773; MetaNetX MNXR100735

5. L-Homoserine:NADP+ oxidoreductase, EC 1.1.1.3
   NADP + L-Homoserine ⇌ NADPH + H+ + L-Aspartate4-semialdehyde  (cytosol)
   Genes: bin31.fa_assembly.RAST.CDS.1552_mRNA and bin31.fa_assembly.RAST.CDS.1552
   Rhea 15764, 15763; KEGG R01775; MetaNetX MNXR100734

6. L-2,4-diaminobutyrate:2-oxoglutarate 4-aminotransferase, EC 2.6.1.76, 2.6.1.-
   L-Glutamate + L-Aspartate4-semialdehyde ⇌ 2-Oxoglutarate + L-2,4-Diaminobutyrate  (cytosol)
   Genes: bin31.fa_assembly.RAST.CDS.68 and bin31.fa_assembly.RAST.CDS.68_mRNA
   Rhea 11163; KEGG R06977; MetaNetX MNXR97074

7. L-2,4-diaminobutyrate acetyltransferase, EC 2.3.1.178
   Acetyl-CoA + L-2,4-Diaminobutyrate → CoA + H+ + N-gamma-Acetyldiaminobutyrate  (cytosol)
   Genes: bin31.fa_assembly.RAST.CDS.69 and bin31.fa_assembly.RAST.CDS.69_mRNA
   Rhea 16904; KEGG R06978; MetaNetX MNXR110695

8. Ectoine hydro-lyase, EC 4.2.1.108
   N-gamma-Acetyldiaminobutyrate ⇌ H2O + Ectoine  (cytosol)
   Genes: bin31.fa_assembly.RAST.CDS.67 and bin31.fa_assembly.RAST.CDS.67_mRNA
   Rhea 17284; KEGG R06979; MetaNetX MNXR110696

9. O-phospho-L-serine phosphohydrolase, EC 3.1.3.3
   H2O + phosphoserine → Phosphate + L-Serine  (cytosol)
   Genes: bin31.fa_assembly.RAST.CDS.868 and bin31.fa_assembly.RAST.CDS.868_mRNA
   Rhea 21209, 21211; KEGG R00582; MetaNetX MNXR103260

10. L-Serine:glyoxylate aminotransferase, EC 2.6.1.45
   Glyoxalate + L-Serine ⇌ Glycine + Hydroxypyruvate  (cytosol)
   Genes: bin31.fa_assembly.RAST.CDS.1832 and bin31.fa_assembly.RAST.CDS.1904_mRNA and bin31.fa_assembly.RAST.CDS.1904 and bin31.fa_assembly.RAST.CDS.1832_mRNA
   Rhea 19128; KEGG R00588; MetaNetX MNXR104361

11. L-serine hydro-lyase [adding 1-C-(indol-3-yl)glycerol 3-phosphate; L-tryptophan and glyceraldehyde-3-phosphate-forming], EC 4.2.1.20
   L-Serine + Indoleglycerol phosphate → H2O + L-Tryptophan + Glyceraldehyde3-phosphate  (cytosol)
   Genes: bin31.fa_assembly.RAST.CDS.2086_mRNA and bin31.fa_assembly.RAST.CDS.2087 and bin31.fa_assembly.RAST.CDS.2087_mRNA and bin31.fa_assembly.RAST.CDS.2086
   Rhea 10533, 10535; KEGG R02722; MetaNetX MNXR104343

12. 5,10-Methylenetetrahydrofolate:glycine hydroxymethyltransferase, EC 2.1.2.1
   L-Serine + Tetrahydrofolate → H2O + Glycine + 5-10-Methylenetetrahydrofolate  (cytosol)
   Rhea 15484; KEGG R00945; MetaNetX MNXR141852, MNXR139018

13. 3-Phospho-D-glycerate:NAD+ 2-oxidoreductase, EC 1.1.1.95
   NAD + 3-Phosphoglycerate ⇌ NADH + H+ + 3-Phosphonooxypyruvate  (cytosol)
   Genes: bin31.fa_assembly.RAST.CDS.752_mRNA and bin31.fa_assembly.RAST.CDS.752
   Rhea 12644; KEGG R01513; MetaNetX MNXR102527, MNXR132639

14. choline dehydrogenase, EC 1.1.1.1
   NAD + Choline ⇌ NADH + H+ + Betaine aldehyde  (cytosol)
   Genes: bin31.fa_assembly.RAST.CDS.992
   Rhea 33052, 33054; KEGG R08557; MetaNetX MNXR96697

15. Glycine:2-oxoglutarate aminotransferase, EC 2.6.1.4, 2.6.1.44
   L-Glutamate + Glyoxalate → 2-Oxoglutarate + Glycine  (cytosol)
   Rhea 14092; KEGG R00372; MetaNetX MNXR100364

16. ATP:L-homoserine O-phosphotransferase, EC 2.7.1.39
   ATP + L-Homoserine → ADP + H+ + O-Phospho-L-homoserine  (cytosol)
   Rhea 13988; KEGG R01771; MetaNetX MNXR100737

17. O-phospho-L-homoserine phosphate-lyase (adding water;L-threonine-forming), EC 4.2.3.1, 4.2.99.2
   H2O + O-Phospho-L-homoserine → Phosphate + L-Threonine  (cytosol)
   Genes: bin31.fa_assembly.RAST.CDS.889 and bin31.fa_assembly.RAST.CDS.889_mRNA
   Rhea 10841, 10843; KEGG R01466; MetaNetX MNXR104846

18. L-threonine ammonia-lyase (2-oxobutanoate-forming), EC 4.3.1.19
   L-Threonine → NH3 + 2-Oxobutyrate  (cytosol)
   Rhea 22109, 22111; KEGG R00996; MetaNetX MNXR104714

19. L-cystathionine cysteine-lyase (deaminating; 2-oxobutanoate-forming), EC 4.4.1.1
   H2O + Cystathionine → NH3 + L-Cysteine + 2-Oxobutyrate  (cytosol)
   Rhea 14008; KEGG R01001; MetaNetX MNXR97012, MNXR134246

Genes: bin31.fa_assembly.RAST.CDS.44_mRNA, bin31.fa_assembly.RAST.CDS.44, bin31.fa_assembly.RAST.CDS.1231_mRNA, bin31.fa_assembly.RAST.CDS.1231, bin31.fa_assembly.RAST.CDS.1552_mRNA, bin31.fa_assembly.RAST.CDS.1552, bin31.fa_assembly.RAST.CDS.1234, bin31.fa_assembly.RAST.CDS.1234_mRNA, bin31.fa_assembly.RAST.CDS.1832, bin31.fa_assembly.RAST.CDS.1904_mRNA, bin31.fa_assembly.RAST.CDS.1904, bin31.fa_assembly.RAST.CDS.1832_mRNA, bin31.fa_assembly.RAST.CDS.69, bin31.fa_assembly.RAST.CDS.69_mRNA, bin31.fa_assembly.RAST.CDS.868, bin31.fa_assembly.RAST.CDS.868_mRNA, bin31.fa_assembly.RAST.CDS.889, bin31.fa_assembly.RAST.CDS.889_mRNA, bin31.fa_assembly.RAST.CDS.67, bin31.fa_assembly.RAST.CDS.67_mRNA, bin31.fa_assembly.RAST.CDS.752_mRNA, bin31.fa_assembly.RAST.CDS.752, bin31.fa_assembly.RAST.CDS.68, bin31.fa_assembly.RAST.CDS.68_mRNA, bin31.fa_assembly.RAST.CDS.992, bin31.fa_assembly.RAST.CDS.2086_mRNA, bin31.fa_assembly.RAST.CDS.2087, bin31.fa_assembly.RAST.CDS.2087_mRNA, bin31.fa_assembly.RAST.CDS.2086

Subsystem: Glycine, serine and threonine metabolism